Flagellar assembly - Campylobacter lari subsp. concheus LMG 11760
KEGG pathway cll02040
Organism: Campylobacter lari subsp. concheus LMG 11760 (Prokaryotes > Bacteria > Campylobacterota > Campylobacter)
Genes are placed on KEGG's reference pathway by orthology. The organism may not use every step.
Only part of this genome's gene assignments is listed here.
Class: Cellular Processes > Cell motility

Genes
* flgA (CONCH_0755): flagellar basal body P-ring formation protein FlgA [K02386]
* flgB (CONCH_1019): flagellar basal-body rod protein FlgB [K02387]
* flgC (CONCH_1020): flagellar basal-body rod protein FlgC [K02388]
* flgD (CONCH_1463): flagellar basal-body rod modification protein FlgD [K02389]
* flgE2 (CONCH_0104): flagellar hook protein FlgE [K02390]
* flgE (CONCH_1464): flagellar hook protein FlgE [K02390]
* flgG2 (CONCH_0974): flagellar basal-body rod protein FlgF [K02391]
* flgG (CONCH_0973): flagellar basal-body rod protein FlgG [K02392]
* flgH (CONCH_0647): flagellar L-ring protein FlgH [K02393]
* flgI (CONCH_0402): flagellar P-ring protein FlgI [K02394]
* flgK (CONCH_0398): flagellar hook-associated protein 1 [K02396]
* flgL (CONCH_0838): flagellar hook-associated protein 3 FlgL [K02397]
* flhA (CONCH_0893): flagellar biosynthesis protein FlhA [K02400]
* flhB (CONCH_1281): flagellar biosynthesis protein FlhB [K02401]
* fliA (CONCH_0234): RNA polymerase sigma factor FliA [K02405]
* flaA (CONCH_0159): flagellin [K02406]
* flaB (CONCH_0160): flagellin [K02406]
* flaC (CONCH_0573): flagellin [K02406]
* fliD (CONCH_0778): flagellar hook-associated protein 2 [K02407]
* fliE (CONCH_1021): flagellar hook-basal body complex protein FliE [K02408]
* fliF (CONCH_1308): flagellar M-ring protein FliF [K02409]
* fliG (CONCH_1307): flagellar motor switch protein FliG [K02410]
* fliH (CONCH_1306): flagellar assembly protein FliH [K02411]
* fliI (CONCH_1425): flagellar export apparatus, flagellum-specific ATP synthase FliI [K02412; EC 7.4.2.8]
* fliK (CONCH_1462): flagellar hook-length control protein FliK [K02414]
* fliL (CONCH_0273): flagellar protein FliL [K02415]
* fliM (CONCH_0235): flagellar motor switch protein FliM [K02416]
* fliN (CONCH_0166): flagellar motor switch protein FliN [K02417]
* fliY (CONCH_0236): flagellar motor switch protein FliN [K02417]
* fliP (CONCH_0935): flagellar biosynthesis protein FliP [K02419]
* fliQ (CONCH_0151): flagellar biosynthesis protein FliQ [K02420]
* fliR (CONCH_1045): flagellar biosynthesis protein FliR [K02421]
* fliS (CONCH_0777): flagellar secretion chaperone FliS [K02422]
* motA (CONCH_1291): chemotaxis protein MotA [K02556]
* motB (CONCH_1290): chemotaxis protein MotB [K02557]
* rpoD (CONCH_0975): RNA polymerase primary sigma factor [K03086]
* rpoN (CONCH_0764): RNA polymerase sigma-54 factor [K03092]
* flgP (CONCH_1095): outer membrane protein FlgP [K09860]
* flgQ (CONCH_1094): flagellar motility protein FlgQ [K24346]
